Tryptophan metabolism in Lactiplantibacillus plantarum WCFS1
Subsystem of LPL_RA4 (Devlin-Moyer/macaw), a genome-scale metabolic model of Lactiplantibacillus plantarum WCFS1. It holds 5 reactions and 5 genes.

reaction | equation | compartment | EC | gene rule | PMID
Hydorogen-peroxide:hydrogen-peroxide oxidoreductase | 4 Oxygen + 2 3-Hydroxyanthranilate -> 2 Hydrogen peroxide + 2 H+ + 2 O2.- + Cinnavalininate | system | 1.11.1.6, 1.11.1.21 | lp_3578 | -
Indole-3-acetaldehyde:NAD+ oxidoreductase | H2O + NAD+ + Indole-3-acetaldehyde <-> NADH + H+ + Indole-3-acetate | system | 1.2.1.3 | lp_0047 | -
3-Indoleacetonitrile aminohydrolase | 2 H2O + 3-Indoleacetonitrile -> Ammonia + Indole-3-acetate | system | 3.5.5.1 | lp_0433 | -
2-Amino-3-carboxymuconate semialdehyde carboxy-lyase | 2-Amino-3-carboxymuconate semialdehyde <-> CO2 + 2-Aminomuconate semialdehyde | system | 4.1.1.45 | lp_2961 or lp_3228 | -
5-Hydroxyindoleacetaldehyde:NAD+ oxidoreductase | H2O + NAD+ + 5-Hydroxyindoleacetaldehyde <-> NADH + H+ + 5-Hydroxyindoleacetate | system | 1.2.1.3 | lp_0047 | -